Pathway: Biosynthesis of secondary metabolites - Mucilaginibacter daejeonensis (part 1 of 2)
KEGG pathway mdj01110
Organism: Mucilaginibacter daejeonensis (Prokaryotes > Bacteria > Bacteroidota > Mucilaginibacter)
Projected from a reference pathway through KEGG orthologs, so not all of it need apply to this organism.
Class: Pathway map

Valine/isoleucine biosynthesis, pyruvate => valine / 2-oxobutanoate => isoleucine (module M00019, complete in this genome):
1) Pyruvate <=> (S)-2-Acetolactate. (S)-2-Acetolactate + CO2 <=> 2 Pyruvate (R00226, EC 2.2.1.6). Catalysed by acetolactate synthase I/II/III large subunit: ilvB (LLH06_05710); acetolactate synthase I/III small subunit: ilvN (LLH06_05705).
2) (S)-2-Acetolactate <=> 3-Hydroxy-3-methyl-2-oxobutanoic acid (R05071, EC 1.1.1.86). Catalysed by ketol-acid reductoisomerase: ilvC (LLH06_05695).
3) 3-Hydroxy-3-methyl-2-oxobutanoic acid <=> (R)-2,3-Dihydroxy-3-methylbutanoate. (R)-2,3-Dihydroxy-3-methylbutanoate + NADP+ <=> 3-Hydroxy-3-methyl-2-oxobutanoic acid + NADPH + H+ (R04440, EC 1.1.1.86). Catalysed by ketol-acid reductoisomerase: ilvC.
Alternative to steps 2-3: (S)-2-Acetolactate => (R)-2,3-Dihydroxy-3-methylbutanoate. (R)-2,3-Dihydroxy-3-methylbutanoate + NADP+ <=> (S)-2-Acetolactate + NADPH + H+ (R04439, EC 1.1.1.86). Catalysed by ketol-acid reductoisomerase: ilvC.
4) (R)-2,3-Dihydroxy-3-methylbutanoate <=> 3-Methyl-2-oxobutanoic acid. (R)-2,3-Dihydroxy-3-methylbutanoate <=> 3-Methyl-2-oxobutanoic acid + H2O (R04441, EC 4.2.1.9). Catalysed by dihydroxy-acid dehydratase: ilvD (LLH06_05715).
5) 3-Methyl-2-oxobutanoic acid <=> L-Valine. L-Valine + 2-Oxoglutarate <=> 3-Methyl-2-oxobutanoic acid + L-Glutamate (R01214, EC 2.6.1.42). Catalysed by branched-chain amino acid aminotransferase: LLH06_12355, LLH06_17865.
6) New starting compound: 2-Oxobutanoate <=> (S)-2-Aceto-2-hydroxybutanoate. Pyruvate + 2-Oxobutanoate <=> (S)-2-Aceto-2-hydroxybutanoate + CO2 (R08648, EC 2.2.1.6). Catalysed by acetolactate synthase I/II/III large subunit: ilvB; acetolactate synthase I/III small subunit: ilvN.
7) (S)-2-Aceto-2-hydroxybutanoate <=> (R)-3-Hydroxy-3-methyl-2-oxopentanoate (R05069, EC 1.1.1.86). Catalysed by ketol-acid reductoisomerase: ilvC.
8) (R)-3-Hydroxy-3-methyl-2-oxopentanoate <=> (R)-2,3-Dihydroxy-3-methylpentanoate. (R)-2,3-Dihydroxy-3-methylpentanoate + NADP+ <=> (R)-3-Hydroxy-3-methyl-2-oxopentanoate + NADPH + H+ (R05068, EC 1.1.1.86). Catalysed by ketol-acid reductoisomerase: ilvC.
9) (R)-2,3-Dihydroxy-3-methylpentanoate <=> (S)-3-Methyl-2-oxopentanoic acid. (R)-2,3-Dihydroxy-3-methylpentanoate <=> (S)-3-Methyl-2-oxopentanoic acid + H2O (R05070, EC 4.2.1.9). Catalysed by dihydroxy-acid dehydratase: ilvD.
10) (S)-3-Methyl-2-oxopentanoic acid <=> L-Isoleucine. L-Isoleucine + 2-Oxoglutarate <=> (S)-3-Methyl-2-oxopentanoic acid + L-Glutamate (R02199, EC 2.6.1.42). Catalysed by branched-chain amino acid aminotransferase: LLH06_12355, LLH06_17865.

Histidine biosynthesis, PRPP => histidine (module M00026, complete in this genome):
1) 5-Phospho-alpha-D-ribose 1-diphosphate <=> 1-(5-Phospho-D-ribosyl)-ATP. 1-(5-Phospho-D-ribosyl)-ATP + Diphosphate <=> ATP + 5-Phospho-alpha-D-ribose 1-diphosphate (R01071, EC 2.4.2.17). Catalysed by ATP phosphoribosyltransferase: hisG (LLH06_11335).
2) 1-(5-Phospho-D-ribosyl)-ATP <=> Phosphoribosyl-AMP. 1-(5-Phospho-D-ribosyl)-ATP + H2O <=> Phosphoribosyl-AMP + Diphosphate (R04035, EC 3.6.1.31). Catalysed by phosphoribosyl-AMP cyclohydrolase / phosphoribosyl-ATP pyrophosphohydrolase: hisIE (LLH06_11375).
3) Phosphoribosyl-AMP <=> 5-(5-Phospho-D-ribosylaminoformimino)-1-(5-phosphoribosyl)-imidazole-4-carboxamide. Phosphoribosyl-AMP + H2O <=> 5-(5-Phospho-D-ribosylaminoformimino)-1-(5-phosphoribosyl)-imidazole-4-carboxamide (R04037, EC 3.5.4.19). Catalysed by phosphoribosyl-AMP cyclohydrolase / phosphoribosyl-ATP pyrophosphohydrolase: hisIE.
4) 5-(5-Phospho-D-ribosylaminoformimino)-1-(5-phosphoribosyl)-imidazole-4-carboxamide <=> N-(5'-Phospho-D-1'-ribulosylformimino)-5-amino-1-(5''-phospho-D-ribosyl)-4-imidazolecarboxamide (R04640, EC 5.3.1.16). Catalysed by phosphoribosylformimino-5-aminoimidazole carboxamide ribotide isomerase: LLH06_11360.
5) N-(5'-Phospho-D-1'-ribulosylformimino)-5-amino-1-(5''-phospho-D-ribosyl)-4-imidazolecarboxamide <=> D-erythro-1-(Imidazol-4-yl)glycerol 3-phosphate. N-(5'-Phospho-D-1'-ribulosylformimino)-5-amino-1-(5''-phospho-D-ribosyl)-4-imidazolecarboxamide + L-Glutamine <=> D-erythro-1-(Imidazol-4-yl)glycerol 3-phosphate + 1-(5'-Phosphoribosyl)-5-amino-4-imidazolecarboxamide + L-Glutamate (R04558, EC 4.3.2.10). Catalysed by imidazole glycerol-phosphate synthase subunit HisF: hisF (LLH06_11370); imidazole glycerol-phosphate synthase subunit HisH: hisH (LLH06_11355).
6) D-erythro-1-(Imidazol-4-yl)glycerol 3-phosphate <=> 3-(Imidazol-4-yl)-2-oxopropyl phosphate. D-erythro-1-(Imidazol-4-yl)glycerol 3-phosphate <=> 3-(Imidazol-4-yl)-2-oxopropyl phosphate + H2O (R03457, EC 4.2.1.19). Catalysed by imidazoleglycerol-phosphate dehydratase / histidinol-phosphatase: hisB (LLH06_11350).
7) 3-(Imidazol-4-yl)-2-oxopropyl phosphate <=> L-Histidinol phosphate. L-Histidinol phosphate + 2-Oxoglutarate <=> 3-(Imidazol-4-yl)-2-oxopropyl phosphate + L-Glutamate (R03243, EC 2.6.1.9). Catalysed by histidinol-phosphate aminotransferase: hisC (LLH06_11345).
8) L-Histidinol phosphate <=> L-Histidinol. L-Histidinol phosphate + H2O <=> L-Histidinol + Orthophosphate (R03013, EC 3.1.3.15). Catalysed by imidazoleglycerol-phosphate dehydratase / histidinol-phosphatase: hisB.
9) L-Histidinol <=> L-Histidinal. L-Histidinol + NAD+ <=> L-Histidinal + NADH + H+ (R03012, EC 1.1.1.23). Catalysed by histidinol dehydrogenase: hisD (LLH06_11340).
10) L-Histidinal <=> L-Histidine. L-Histidinal + H2O + NAD+ <=> L-Histidine + NADH + H+ (R01163, EC 1.1.1.23). Catalysed by histidinol dehydrogenase: hisD.

Heme biosynthesis, plants and bacteria, glutamate => heme (module M00121, complete in this genome):
1) L-Glutamate <=> L-Glutamyl-tRNA(Glu). tRNA(Glu) + L-Glutamate + ATP <=> L-Glutamyl-tRNA(Glu) + Diphosphate + AMP (R05578, EC 6.1.1.17). Catalysed by glutamyl-tRNA synthetase: gltX (LLH06_20355).
2) L-Glutamyl-tRNA(Glu) <=> (S)-4-Amino-5-oxopentanoate. L-Glutamyl-tRNA(Glu) + NADPH + H+ <=> (S)-4-Amino-5-oxopentanoate + tRNA(Glu) + NADP+ (R04109, EC 1.2.1.70). Catalysed by glutamyl-tRNA reductase: hemA (LLH06_05570).
3) (S)-4-Amino-5-oxopentanoate <=> 5-Aminolevulinate. 5-Aminolevulinate <=> (S)-4-Amino-5-oxopentanoate (R02272, EC 5.4.3.8). Catalysed by glutamate-1-semialdehyde 2,1-aminomutase: hemL (LLH06_05600).
4) 5-Aminolevulinate <=> Porphobilinogen. 2 5-Aminolevulinate <=> Porphobilinogen + 2 H2O (R00036, EC 4.2.1.24). Catalysed by porphobilinogen synthase: hemB (LLH06_05595).
5) Porphobilinogen <=> Hydroxymethylbilane. 4 Porphobilinogen + H2O <=> Hydroxymethylbilane + 4 Ammonia (R00084, EC 2.5.1.61). Catalysed by hydroxymethylbilane synthase: hemC (LLH06_05590).
6) Hydroxymethylbilane <=> Uroporphyrinogen III. Hydroxymethylbilane <=> Uroporphyrinogen III + H2O (R03165, EC 4.2.1.75). Catalysed by uroporphyrinogen-III synthase: LLH06_04890.
7) Uroporphyrinogen III <=> Coproporphyrinogen III. Uroporphyrinogen III <=> Coproporphyrinogen III + 4 CO2 (R03197, EC 4.1.1.37). Catalysed by uroporphyrinogen decarboxylase: hemE (LLH06_05620).
8) Coproporphyrinogen III <=> Protoporphyrinogen IX. Coproporphyrinogen III + Oxygen <=> Protoporphyrinogen IX + 2 CO2 + 2 H2O (R03220, EC 1.3.3.3). Catalysed by coproporphyrinogen III oxidase: hemF (LLH06_09685). Alternatively: Coproporphyrinogen III + 2 S-Adenosyl-L-methionine <=> Protoporphyrinogen IX + 2 CO2 + 2 L-Methionine + 2 5'-Deoxyadenosine (R06895, EC 1.3.98.3). Catalysed by oxygen-independent coproporphyrinogen III oxidase: hemN (LLH06_04085).
9) Protoporphyrinogen IX => Protoporphyrin. Protoporphyrinogen IX + 3 Acceptor <=> Protoporphyrin + 3 Reduced acceptor (R12605, EC 1.3.99.-). Catalysed by protoporphyrinogen IX oxidase: hemJ (LLH06_05625).
10) Protoporphyrin <=> Heme. Protoporphyrin + Fe2+ <=> Heme + 2 H+ (R00310, EC 4.98.1.1). Catalysed by protoporphyrin/coproporphyrin ferrochelatase: hemH (LLH06_01500).

Tryptophan biosynthesis, chorismate => tryptophan (module M00023, complete in this genome):
1) Chorismate <=> Anthranilate. Chorismate + Ammonia <=> Anthranilate + Pyruvate + H2O (R00985, EC 4.1.3.27). Catalysed by anthranilate synthase component I: LLH06_01535; anthranilate synthase component II: LLH06_01540. Alternatively: Chorismate + L-Glutamine <=> Anthranilate + Pyruvate + L-Glutamate (R00986, EC 4.1.3.27). Catalysed by anthranilate synthase component I: LLH06_01535; anthranilate synthase component II: LLH06_01540.
2) Anthranilate <=> N-(5-Phospho-D-ribosyl)anthranilate. N-(5-Phospho-D-ribosyl)anthranilate + Diphosphate <=> Anthranilate + 5-Phospho-alpha-D-ribose 1-diphosphate (R01073, EC 2.4.2.18). Catalysed by anthranilate phosphoribosyltransferase: trpD (LLH06_15110).
3) N-(5-Phospho-D-ribosyl)anthranilate <=> 1-(2-Carboxyphenylamino)-1-deoxy-D-ribulose 5-phosphate (R03509, EC 5.3.1.24). Catalysed by phosphoribosylanthranilate isomerase: LLH06_15105.
4) 1-(2-Carboxyphenylamino)-1-deoxy-D-ribulose 5-phosphate <=> Indoleglycerol phosphate. 1-(2-Carboxyphenylamino)-1-deoxy-D-ribulose 5-phosphate <=> Indoleglycerol phosphate + CO2 + H2O (R03508, EC 4.1.1.48). Catalysed by indole-3-glycerol phosphate synthase: trpC (LLH06_01545).
5) Indoleglycerol phosphate <=> L-Tryptophan. L-Serine + Indoleglycerol phosphate <=> L-Tryptophan + D-Glyceraldehyde 3-phosphate + H2O (R02722, EC 4.2.1.20). Catalysed by tryptophan synthase alpha chain: trpA (LLH06_15090); tryptophan synthase beta chain: trpB (LLH06_15100).

Threonine biosynthesis, aspartate => homoserine => threonine (module M00018, complete in this genome):
1) L-Aspartate <=> 4-Phospho-L-aspartate. ATP + L-Aspartate <=> ADP + 4-Phospho-L-aspartate (R00480, EC 2.7.2.4). Catalysed by aspartate kinase: LLH06_07290, LLH06_08120, LLH06_11265; bifunctional aspartokinase / homoserine dehydrogenase 1: thrA (LLH06_20300).
2) 4-Phospho-L-aspartate <=> L-Aspartate 4-semialdehyde. L-Aspartate 4-semialdehyde + Orthophosphate + NADP+ <=> 4-Phospho-L-aspartate + NADPH + H+ (R02291, EC 1.2.1.11). Catalysed by aspartate-semialdehyde dehydrogenase: LLH06_19945.
3) L-Aspartate 4-semialdehyde <=> L-Homoserine. L-Homoserine + NAD+ <=> L-Aspartate 4-semialdehyde + NADH + H+ (R01773, EC 1.1.1.3). Catalysed by homoserine dehydrogenase: LLH06_12635; bifunctional aspartokinase / homoserine dehydrogenase 1: thrA. Alternatively: L-Homoserine + NADP+ <=> L-Aspartate 4-semialdehyde + NADPH + H+ (R01775, EC 1.1.1.3). Catalysed by homoserine dehydrogenase: LLH06_12635; bifunctional aspartokinase / homoserine dehydrogenase 1: thrA.
4) L-Homoserine <=> O-Phospho-L-homoserine. ATP + L-Homoserine <=> ADP + O-Phospho-L-homoserine (R01771, EC 2.7.1.39). Catalysed by homoserine kinase: LLH06_20305.
5) O-Phospho-L-homoserine <=> L-Threonine. O-Phospho-L-homoserine + H2O <=> L-Threonine + Orthophosphate (R01466, EC 4.2.3.1). Catalysed by threonine synthase: thrC (LLH06_20310).

Leucine biosynthesis, 2-oxoisovalerate => 2-oxoisocaproate (module M00432, complete in this genome):
1) 3-Methyl-2-oxobutanoic acid + Acetyl-CoA <=> alpha-Isopropylmalate. alpha-Isopropylmalate + CoA <=> Acetyl-CoA + 3-Methyl-2-oxobutanoic acid + H2O (R01213, EC 2.3.3.13). Catalysed by 2-isopropylmalate synthase: LLH06_05665.
2) alpha-Isopropylmalate <=> (2R,3S)-3-Isopropylmalate. alpha-Isopropylmalate <=> 2-Isopropylmaleate + H2O (R03968, EC 4.2.1.33). Catalysed by 3-isopropylmalate/(R)-2-methylmalate dehydratase large subunit: leuC (LLH06_05690); 3-isopropylmalate/(R)-2-methylmalate dehydratase small subunit: leuD (LLH06_05680). Then: (2R,3S)-3-Isopropylmalate <=> 2-Isopropylmaleate + H2O (R04001, EC 4.2.1.33). Catalysed by 3-isopropylmalate/(R)-2-methylmalate dehydratase large subunit: leuC; 3-isopropylmalate/(R)-2-methylmalate dehydratase small subunit: leuD.
3) (2R,3S)-3-Isopropylmalate => 4-Methyl-2-oxopentanoate. (2R,3S)-3-Isopropylmalate + NAD+ <=> (2S)-2-Isopropyl-3-oxosuccinate + NADH + H+ (R04426, EC 1.1.1.85). Catalysed by 3-isopropylmalate dehydrogenase: leuB (LLH06_05675). Then: 4-Methyl-2-oxopentanoate + CO2 <=> (2S)-2-Isopropyl-3-oxosuccinate (R01652). Non-enzymatic.

dTDP-L-Rha biosynthesis, Glc-1P => dTDP-L-Rha (module M00793, complete in this genome):
1) D-Glucose 1-phosphate <=> dTDP-glucose. dTTP + D-Glucose 1-phosphate <=> Diphosphate + dTDP-glucose (R02328, EC 2.7.7.24). Catalysed by glucose-1-phosphate thymidylyltransferase: rfbA (LLH06_18505).
2) dTDP-glucose <=> dTDP-4-oxo-6-deoxy-D-glucose. dTDP-glucose <=> dTDP-4-oxo-6-deoxy-D-glucose + H2O (R06513, EC 4.2.1.46). Catalysed by dTDP-glucose 4,6-dehydratase: rfbB (LLH06_01515), LLH06_16960.
3) dTDP-4-oxo-6-deoxy-D-glucose <=> dTDP-4-dehydro-beta-L-rhamnose (R06514, EC 5.1.3.13). Catalysed by dTDP-4-dehydrorhamnose 3,5-epimerase: rfbC (LLH06_03180), LLH06_08200.
4) dTDP-4-dehydro-beta-L-rhamnose <=> dTDP-L-rhamnose. dTDP-L-rhamnose + NADP+ <=> dTDP-4-dehydro-beta-L-rhamnose + NADPH + H+ (R02777, EC 1.1.1.133). Catalysed by dTDP-4-dehydrorhamnose reductase: LLH06_08205, rfbD (LLH06_16945).

Astaxanthin biosynthesis, beta-carotene => astaxanthin (module M01044, complete in this genome):
1) beta-Carotene <=> Echinenone. beta-Carotene + 2 Reduced acceptor + 2 Oxygen <=> Echinenone + 2 Acceptor + 3 H2O (R05345, EC 1.14.99.63). Catalysed by beta-carotene/zeaxanthin 4-ketolase: LLH06_01495.
2) Echinenone <=> Canthaxanthin. Echinenone + 2 Reduced acceptor + 2 Oxygen <=> Canthaxanthin + 2 Acceptor + 3 H2O (R07563, EC 1.14.99.63). Catalysed by beta-carotene/zeaxanthin 4-ketolase: LLH06_01495.
3) Canthaxanthin <=> Phoenicoxanthin. Canthaxanthin + 2 Reduced ferredoxin + H+ + Oxygen <=> Phoenicoxanthin + 2 Oxidized ferredoxin + H2O (R07568, EC 1.14.15.24). Catalysed by beta-carotene 3-hydroxylase: LLH06_02690.
4) Phoenicoxanthin <=> Astaxanthin. Phoenicoxanthin + 2 Reduced ferredoxin + H+ + Oxygen <=> Astaxanthin + 2 Oxidized ferredoxin + H2O (R07572, EC 1.14.15.24). Catalysed by beta-carotene 3-hydroxylase: LLH06_02690.

Riboflavin biosynthesis, plants and bacteria, GTP => riboflavin/FMN/FAD (module M00125, partly present):
1) GTP <=> 2,5-Diamino-6-(5-phospho-D-ribosylamino)pyrimidin-4(3H)-one. GTP + 4 H2O <=> Formate + 2,5-Diamino-6-(5-phospho-D-ribosylamino)pyrimidin-4(3H)-one + 2 Orthophosphate (R00425, EC 3.5.4.25). Catalysed by 3,4-dihydroxy 2-butanone 4-phosphate synthase / GTP cyclohydrolase II: LLH06_03675.
2) 2,5-Diamino-6-(5-phospho-D-ribosylamino)pyrimidin-4(3H)-one <=> 5-Amino-6-(5'-phosphoribosylamino)uracil. 2,5-Diamino-6-(5-phospho-D-ribosylamino)pyrimidin-4(3H)-one + H2O <=> 5-Amino-6-(5'-phosphoribosylamino)uracil + Ammonia (R03459, EC 3.5.4.26). Catalysed by diaminohydroxyphosphoribosylaminopyrimidine deaminase / 5-amino-6-(5-phosphoribosylamino)uracil reductase: ribD (LLH06_10050).
3) 5-Amino-6-(5'-phosphoribosylamino)uracil <=> 5-Amino-6-(5'-phospho-D-ribitylamino)uracil. 5-Amino-6-(5'-phospho-D-ribitylamino)uracil + NADP+ <=> 5-Amino-6-(5'-phosphoribosylamino)uracil + NADPH + H+ (R03458, EC 1.1.1.193). Catalysed by diaminohydroxyphosphoribosylaminopyrimidine deaminase / 5-amino-6-(5-phosphoribosylamino)uracil reductase: ribD.
4) 5-Amino-6-(5'-phospho-D-ribitylamino)uracil <=> 5-Amino-6-(1-D-ribitylamino)uracil. Reaction R07280. No gene is listed for this step.
5) New starting compound: D-Ribulose 5-phosphate <=> L-3,4-Dihydroxybutan-2-one 4-phosphate. D-Ribulose 5-phosphate <=> L-3,4-Dihydroxybutan-2-one 4-phosphate + Formate (R07281, EC 4.1.99.12). Catalysed by 3,4-dihydroxy 2-butanone 4-phosphate synthase / GTP cyclohydrolase II: LLH06_03675.
6) 5-Amino-6-(1-D-ribitylamino)uracil + L-3,4-Dihydroxybutan-2-one 4-phosphate <=> 6,7-Dimethyl-8-(D-ribityl)lumazine. 5-Amino-6-(1-D-ribitylamino)uracil + L-3,4-Dihydroxybutan-2-one 4-phosphate <=> 6,7-Dimethyl-8-(D-ribityl)lumazine + 2 H2O + Orthophosphate (R04457, EC 2.5.1.78). Catalysed by 6,7-dimethyl-8-ribityllumazine synthase: ribH (LLH06_17730).
7) 6,7-Dimethyl-8-(D-ribityl)lumazine <=> Riboflavin. 2 6,7-Dimethyl-8-(D-ribityl)lumazine <=> Riboflavin + 5-Amino-6-(1-D-ribitylamino)uracil (R00066, EC 2.5.1.9). Catalysed by riboflavin synthase: LLH06_13485.
8) Riboflavin <=> FMN. ATP + Riboflavin <=> ADP + FMN (R00549, EC 2.7.1.26). Catalysed by riboflavin kinase / FMN adenylyltransferase: LLH06_19040.
9) FMN <=> FAD. ATP + FMN <=> Diphosphate + FAD (R00161, EC 2.7.7.2). Catalysed by riboflavin kinase / FMN adenylyltransferase: LLH06_19040.

C5 isoprenoid biosynthesis, non-mevalonate pathway (module M00096, partly present):
1) D-Glyceraldehyde 3-phosphate + Pyruvate <=> 1-Deoxy-D-xylulose 5-phosphate. Pyruvate + D-Glyceraldehyde 3-phosphate <=> 1-Deoxy-D-xylulose 5-phosphate + CO2 (R05636, EC 2.2.1.7). Catalysed by 1-deoxy-D-xylulose-5-phosphate synthase: dxs (LLH06_18515).
2) 1-Deoxy-D-xylulose 5-phosphate <=> 2-C-Methyl-D-erythritol 4-phosphate. 2-C-Methyl-D-erythritol 4-phosphate + NADP+ <=> 1-Deoxy-D-xylulose 5-phosphate + NADPH + H+ (R05688, EC 1.1.1.267). Catalysed by 1-deoxy-D-xylulose-5-phosphate reductoisomerase: LLH06_16320.
3) 2-C-Methyl-D-erythritol 4-phosphate <=> 4-(Cytidine 5'-diphospho)-2-C-methyl-D-erythritol. 2-C-Methyl-D-erythritol 4-phosphate + CTP <=> 4-(Cytidine 5'-diphospho)-2-C-methyl-D-erythritol + Diphosphate (R05633, EC 2.7.7.60). Catalysed by 2-C-methyl-D-erythritol 4-phosphate cytidylyltransferase: LLH06_06315.
4) 4-(Cytidine 5'-diphospho)-2-C-methyl-D-erythritol <=> 2-Phospho-4-(cytidine 5'-diphospho)-2-C-methyl-D-erythritol. 4-(Cytidine 5'-diphospho)-2-C-methyl-D-erythritol + ATP <=> 2-Phospho-4-(cytidine 5'-diphospho)-2-C-methyl-D-erythritol + ADP (R05634, EC 2.7.1.148). Catalysed by 4-diphosphocytidyl-2-C-methyl-D-erythritol kinase: ispE (LLH06_13795).
5) 2-Phospho-4-(cytidine 5'-diphospho)-2-C-methyl-D-erythritol <=> 2-C-Methyl-D-erythritol 2,4-cyclodiphosphate. 2-Phospho-4-(cytidine 5'-diphospho)-2-C-methyl-D-erythritol <=> 2-C-Methyl-D-erythritol 2,4-cyclodiphosphate + CMP (R05637, EC 4.6.1.12). Catalysed by 2-C-methyl-D-erythritol 2,4-cyclodiphosphate synthase: ispF (LLH06_18230).
6) 2-C-Methyl-D-erythritol 2,4-cyclodiphosphate <=> 1-Hydroxy-2-methyl-2-butenyl 4-diphosphate. 2-C-Methyl-D-erythritol 2,4-cyclodiphosphate + 2 Reduced ferredoxin <=> 1-Hydroxy-2-methyl-2-butenyl 4-diphosphate + H2O + 2 Oxidized ferredoxin (R08689, EC 1.17.7.1). Catalysed by (E)-4-hydroxy-3-methylbut-2-enyl-diphosphate synthase: ispG (LLH06_05525). Alternatively: 1-Hydroxy-2-methyl-2-butenyl 4-diphosphate + H2O + Oxidized flavodoxin <=> 2-C-Methyl-D-erythritol 2,4-cyclodiphosphate + Reduced flavodoxin (R10859, EC 1.17.7.3). Catalysed by (E)-4-hydroxy-3-methylbut-2-enyl-diphosphate synthase: ispG.
7) 1-Hydroxy-2-methyl-2-butenyl 4-diphosphate <=> Isopentenyl diphosphate. 1-Hydroxy-2-methyl-2-butenyl 4-diphosphate + 2 Reduced ferredoxin + 2 H+ <=> Isopentenyl diphosphate + 2 Oxidized ferredoxin + H2O (R05884, EC 1.17.7.4). Catalysed by 4-hydroxy-3-methylbut-2-en-1-yl diphosphate reductase: LLH06_20030.
8) Isopentenyl diphosphate <=> Dimethylallyl diphosphate. Reaction R01123. No gene is listed for this step.

Lysine biosynthesis, DAP aminotransferase pathway, aspartate => lysine (module M00527, partly present):
1) L-Aspartate <=> 4-Phospho-L-aspartate. Reaction R00480 (LLH06_07290, LLH06_08120, LLH06_11265, thrA), as in step 1 of module M00018.
2) 4-Phospho-L-aspartate <=> L-Aspartate 4-semialdehyde. Reaction R02291 (LLH06_19945), as in step 2 of module M00018.
3) L-Aspartate 4-semialdehyde <=> (2S,4S)-4-Hydroxy-2,3,4,5-tetrahydrodipicolinate. L-Aspartate 4-semialdehyde + Pyruvate <=> (2S,4S)-4-Hydroxy-2,3,4,5-tetrahydrodipicolinate + H2O (R10147, EC 4.3.3.7). Catalysed by 4-hydroxy-tetrahydrodipicolinate synthase: LLH06_06470, dapA (LLH06_17235), LLH06_18055.
4) (2S,4S)-4-Hydroxy-2,3,4,5-tetrahydrodipicolinate <=> 2,3,4,5-Tetrahydrodipicolinate. 2,3,4,5-Tetrahydrodipicolinate + NAD+ + H2O <=> (2S,4S)-4-Hydroxy-2,3,4,5-tetrahydrodipicolinate + NADH + H+ (R04198, EC 1.17.1.8). Catalysed by 4-hydroxy-tetrahydrodipicolinate reductase: dapB (LLH06_02585). Alternatively: 2,3,4,5-Tetrahydrodipicolinate + NADP+ + H2O <=> (2S,4S)-4-Hydroxy-2,3,4,5-tetrahydrodipicolinate + NADPH + H+ (R04199, EC 1.17.1.8). Catalysed by 4-hydroxy-tetrahydrodipicolinate reductase: dapB.
5) 2,3,4,5-Tetrahydrodipicolinate <=> LL-2,6-Diaminoheptanedioate. Reaction R07613. No gene is listed for this step.
6) LL-2,6-Diaminoheptanedioate <=> meso-2,6-Diaminoheptanedioate (R02735, EC 5.1.1.7). Catalysed by diaminopimelate epimerase: dapF (LLH06_02055).
7) meso-2,6-Diaminoheptanedioate <=> L-Lysine. meso-2,6-Diaminoheptanedioate <=> L-Lysine + CO2 (R00451, EC 4.1.1.20). Catalysed by diaminopimelate decarboxylase: lysA (LLH06_09090).

Shikimate pathway, phosphoenolpyruvate + erythrose-4P => chorismate (module M00022, partly present):
1) Phosphoenolpyruvate + D-Erythrose 4-phosphate <=> 2-Dehydro-3-deoxy-D-arabino-heptonate 7-phosphate. Reaction R01826. No gene is listed for this step.
2) 2-Dehydro-3-deoxy-D-arabino-heptonate 7-phosphate <=> 3-Dehydroquinate. 2-Dehydro-3-deoxy-D-arabino-heptonate 7-phosphate <=> 3-Dehydroquinate + Orthophosphate (R03083, EC 4.2.3.4). Catalysed by 3-dehydroquinate synthase: aroB (LLH06_11420).
3) 3-Dehydroquinate <=> 3-Dehydroshikimate. 3-Dehydroquinate <=> 3-Dehydroshikimate + H2O (R03084, EC 4.2.1.10). Catalysed by 3-dehydroquinate dehydratase II: aroQ (LLH06_08830).
4) 3-Dehydroshikimate <=> Shikimate. Reaction R02413. No gene is listed for this step.
5) Shikimate <=> Shikimate 3-phosphate. ATP + Shikimate <=> ADP + Shikimate 3-phosphate (R02412, EC 2.7.1.71). Catalysed by shikimate kinase: LLH06_19590.
6) Shikimate 3-phosphate <=> 5-O-(1-Carboxyvinyl)-3-phosphoshikimate. Phosphoenolpyruvate + Shikimate 3-phosphate <=> Orthophosphate + 5-O-(1-Carboxyvinyl)-3-phosphoshikimate (R03460, EC 2.5.1.19). Catalysed by 3-phosphoshikimate 1-carboxyvinyltransferase: aroA (LLH06_10020).
7) 5-O-(1-Carboxyvinyl)-3-phosphoshikimate <=> Chorismate. 5-O-(1-Carboxyvinyl)-3-phosphoshikimate <=> Chorismate + Orthophosphate (R01714, EC 4.2.3.5). Catalysed by chorismate synthase: aroC (LLH06_09890).

Trehalose biosynthesis, D-glucose-1P => trehalose (module M00565, partly present):
1) D-Glucose 1-phosphate <=> ADP-glucose. ATP + D-Glucose 1-phosphate <=> Diphosphate + ADP-glucose (R00948, EC 2.7.7.27). Catalysed by glucose-1-phosphate adenylyltransferase: LLH06_01660.
2) ADP-glucose <=> Amylose. ADP-glucose + Amylose <=> ADP + Amylose (R02421, EC 2.4.1.21). Catalysed by starch synthase: LLH06_01655, LLH06_03580.
3) Amylose <=> Starch (R02110, EC 2.4.1.18). Catalysed by 1,4-alpha-glucan branching enzyme: glgB (LLH06_05910).
4) Starch <=> Maltodextrin. Starch + n H2O <=> (n+1) Maltodextrin (R11261, EC 3.2.1.68). Catalysed by isoamylase: glgX (LLH06_08980).
5) Maltodextrin <=> 1-alpha-D-[(1->4)-alpha-D-Glucosyl](n-1)-alpha-D-glucopyranoside. Reaction R01824. No gene is listed for this step.
6) 1-alpha-D-[(1->4)-alpha-D-Glucosyl](n-1)-alpha-D-glucopyranoside <=> alpha,alpha-Trehalose. 1-alpha-D-[(1->4)-alpha-D-Glucosyl](n-1)-alpha-D-glucopyranoside + H2O <=> alpha,alpha-Trehalose + Maltodextrin (R11256, EC 3.2.1.141). Catalysed by maltooligosyltrehalose trehalohydrolase: treZ (LLH06_08975).

Pantothenate biosynthesis, valine/L-aspartate => pantothenate (module M00119, partly present):
1) L-Valine <=> 3-Methyl-2-oxobutanoic acid. Reaction R01214 (LLH06_12355, LLH06_17865), as in step 5 of module M00019.
2) 3-Methyl-2-oxobutanoic acid <=> 2-Dehydropantoate. 5,10-Methylenetetrahydrofolate + 3-Methyl-2-oxobutanoic acid + H2O <=> Tetrahydrofolate + 2-Dehydropantoate (R01226, EC 2.1.2.11). Catalysed by 3-methyl-2-oxobutanoate hydroxymethyltransferase: panB (LLH06_05890).
3) 2-Dehydropantoate <=> (R)-Pantoate. Reaction R02472. No gene is listed for this step.
4) New starting compound: L-Aspartate <=> beta-Alanine. L-Aspartate <=> beta-Alanine + CO2 (R00489, EC 4.1.1.11). Catalysed by aspartate 1-decarboxylase: LLH06_03570.
5) (R)-Pantoate + beta-Alanine <=> Pantothenate. ATP + (R)-Pantoate + beta-Alanine <=> AMP + Diphosphate + Pantothenate (R02473, EC 6.3.2.1). Catalysed by pantoate--beta-alanine ligase: panC (LLH06_03575).

Ornithine-ammonia cycle (module M00978, partly present):
1) Ammonia <=> L-Glutamine. ATP + L-Glutamate + Ammonia <=> ADP + Orthophosphate + L-Glutamine (R00253, EC 6.3.1.2). Catalysed by glutamine synthetase: LLH06_06805, LLH06_06880, LLH06_17250.
2) L-Glutamine <=> Carbamoyl phosphate. 2 ATP + L-Glutamine + HCO3- + H2O <=> 2 ADP + Orthophosphate + L-Glutamate + Carbamoyl phosphate (R00575, EC 6.3.5.5). Catalysed by carbamoyl-phosphate synthase large subunit: carB (LLH06_00130); carbamoyl-phosphate synthase small subunit: carA (LLH06_05900).
3) Carbamoyl phosphate <=> L-Citrulline. Reaction R01398. No gene is listed for this step.
4) L-Citrulline <=> N-(L-Arginino)succinate. ATP + L-Citrulline + L-Aspartate <=> AMP + Diphosphate + N-(L-Arginino)succinate (R01954, EC 6.3.4.5). Catalysed by argininosuccinate synthase: argG (LLH06_11220).
5) N-(L-Arginino)succinate <=> L-Arginine. N-(L-Arginino)succinate <=> Fumarate + L-Arginine (R01086, EC 4.3.2.1). Catalysed by argininosuccinate lyase: argH (LLH06_14760).
6) L-Arginine <=> CO2 + Ammonia. Reaction R13308. No gene is listed for this step.

Phenylalanine biosynthesis, chorismate => phenylpyruvate => phenylalanine (module M00024, partly present):
1) Chorismate <=> Prephenate (R01715, EC 5.4.99.5). Catalysed by chorismate mutase: LLH06_10015.
2) Prephenate <=> Phenylpyruvate. Prephenate <=> Phenylpyruvate + H2O + CO2 (R01373, EC 4.2.1.51). Catalysed by prephenate dehydratase: LLH06_10010.
3) Phenylpyruvate <=> L-Phenylalanine. L-Phenylalanine + 2-Oxoglutarate <=> Phenylpyruvate + L-Glutamate (R00694, EC 2.6.1.1, 2.6.1.9). Catalysed by aspartate aminotransferase: LLH06_01755, LLH06_06905, LLH06_13985; histidinol-phosphate aminotransferase: hisC.

C10-C20 isoprenoid biosynthesis, bacteria (module M00364, partly present):
1) Dimethylallyl diphosphate + Isopentenyl diphosphate <=> Geranyl diphosphate. Dimethylallyl diphosphate + Isopentenyl diphosphate <=> Diphosphate + Geranyl diphosphate (R01658, EC 2.5.1.1). Catalysed by geranylgeranyl diphosphate synthase, type II: LLH06_09940.
2) Geranyl diphosphate + Isopentenyl diphosphate <=> trans,trans-Farnesyl diphosphate. Geranyl diphosphate + Isopentenyl diphosphate <=> Diphosphate + trans,trans-Farnesyl diphosphate (R02003, EC 2.5.1.10). Catalysed by geranylgeranyl diphosphate synthase, type II: LLH06_09940.
3) trans,trans-Farnesyl diphosphate + Isopentenyl diphosphate <=> Geranylgeranyl diphosphate. trans,trans-Farnesyl diphosphate + Isopentenyl diphosphate <=> Diphosphate + Geranylgeranyl diphosphate (R02061, EC 2.5.1.29). Catalysed by geranylgeranyl diphosphate synthase, type II: LLH06_09940.

Zeaxanthin biosynthesis, lycopene => beta-carotene => zeaxanthin (module M01045, partly present):
1) Lycopene <=> gamma-Carotene. Reaction R05341. No gene is listed for this step.
2) gamma-Carotene <=> beta-Carotene. Reaction R03824. No gene is listed for this step.
3) beta-Carotene <=> beta-Cryptoxanthin. beta-Carotene + 2 Reduced ferredoxin + H+ + Oxygen <=> beta-Cryptoxanthin + 2 Oxidized ferredoxin + H2O (R07558, EC 1.14.15.24). Catalysed by beta-carotene 3-hydroxylase: LLH06_02690.
4) beta-Cryptoxanthin <=> Zeaxanthin. beta-Cryptoxanthin + 2 Reduced ferredoxin + H+ + Oxygen <=> Zeaxanthin + 2 Oxidized ferredoxin + H2O (R07559, EC 1.14.15.24). Catalysed by beta-carotene 3-hydroxylase: LLH06_02690.

Further reactions:
15-cis-Phytoene <=> all-trans-Phytofluene. 15-cis-Phytoene + Acceptor <=> all-trans-Phytofluene + Reduced acceptor (R09692, EC 1.3.99.28, 1.3.99.29, 1.3.99.31). Catalysed by phytoene desaturase: crtI (LLH06_02635).
all-trans-Phytofluene <=> all-trans-zeta-Carotene. all-trans-Phytofluene + Acceptor <=> all-trans-zeta-Carotene + Reduced acceptor (R04787, EC 1.3.99.28, 1.3.99.29, 1.3.99.31). Catalysed by phytoene desaturase: crtI.
all-trans-zeta-Carotene <=> all-trans-Neurosporene. all-trans-zeta-Carotene + Reduced acceptor + Oxygen <=> all-trans-Neurosporene + 2 H2O + Acceptor (R04798, EC 1.3.99.26, 1.3.99.28, 1.3.99.31). Catalysed by phytoene desaturase: crtI.
all-trans-Neurosporene <=> Lycopene. all-trans-Neurosporene + Reduced acceptor + Oxygen <=> Lycopene + Acceptor + 2 H2O (R04800, EC 1.3.99.26, 1.3.99.31). Catalysed by phytoene desaturase: crtI.
trans-Anhydromevalonate 5-phosphate <=> Isopentenyl phosphate. trans-Anhydromevalonate 5-phosphate <=> Isopentenyl phosphate + CO2 (R12895, EC 4.1.1.126). Catalysed by flavin prenyltransferase: LLH06_09135.
2-Phosphoglycolate <=> Glycolate. 2-Phosphoglycolate + H2O <=> Glycolate + Orthophosphate (R01334, EC 3.1.3.18). Catalysed by phosphoglycolate phosphatase: LLH06_13780.
Hydrogen peroxide <=> Oxygen. 2 Hydrogen peroxide <=> Oxygen + 2 H2O (R00009, EC 1.11.1.6). Catalysed by catalase: LLH06_04100.
Glycine <=> L-Serine. 5,10-Methylenetetrahydrofolate + Glycine + H2O <=> Tetrahydrofolate + L-Serine (R00945, EC 2.1.2.1). Catalysed by glycine hydroxymethyltransferase: LLH06_18545.
Glycine <=> Ammonia. Glycine + Tetrahydrofolate + NAD+ <=> 5,10-Methylenetetrahydrofolate + Ammonia + CO2 + NADH + H+ (R01221, EC 1.4.1.27). Catalysed by glycine cleavage system P protein (glycine dehydrogenase): gcvP (LLH06_00915); dihydrolipoyl dehydrogenase: lpdA (LLH06_02600), lpdA (LLH06_06780); glycine cleavage system T protein (aminomethyltransferase): gcvT (LLH06_20270); glycine cleavage system H protein: gcvH (LLH06_18770).
Demethylmenaquinol <=> Menaquinol. Demethylmenaquinol + S-Adenosyl-L-methionine <=> Menaquinol + S-Adenosyl-L-homocysteine (R09736, EC 2.1.1.163). Catalysed by demethylmenaquinone methyltransferase / 2-methoxy-6-polyprenyl-1,4-benzoquinol methylase: ubiE (LLH06_12715).
4-Hydroxybenzoate + all-trans-Polyprenyl diphosphate <=> 4-Hydroxy-3-polyprenylbenzoate. all-trans-Polyprenyl diphosphate + 4-Hydroxybenzoate <=> 4-Hydroxy-3-polyprenylbenzoate + Diphosphate (R05000, EC 2.5.1.39). Catalysed by 4-hydroxybenzoate polyprenyltransferase: ubiA (LLH06_07025).
4-Hydroxy-3-polyprenylbenzoate <=> 2-Polyprenylphenol. 2-Polyprenylphenol + CO2 <=> 4-Hydroxy-3-polyprenylbenzoate (R04985, EC 4.1.1.98). Catalysed by 4-hydroxy-3-polyprenylbenzoate decarboxylase: LLH06_04855; flavin prenyltransferase: LLH06_09135.
2-Methoxy-6-all-trans-polyprenyl-1,4-benzoquinol <=> 5-Methoxy-2-methyl-3-(all-trans-polyprenyl)benzene-1,4-diol. S-Adenosyl-L-methionine + 2-Methoxy-6-all-trans-polyprenyl-1,4-benzoquinol <=> S-Adenosyl-L-homocysteine + 5-Methoxy-2-methyl-3-(all-trans-polyprenyl)benzene-1,4-diol (R09737, EC 2.1.1.201). Catalysed by demethylmenaquinone methyltransferase / 2-methoxy-6-polyprenyl-1,4-benzoquinol methylase: ubiE.
D-Fructose 6-phosphate <=> D-Mannose 6-phosphate. D-Mannose 6-phosphate <=> D-Fructose 6-phosphate (R00772, EC 5.3.1.8). Catalysed by mannose-6-phosphate isomerase: LLH06_16795.
D-Mannose 6-phosphate <=> D-Mannose 1-phosphate (R01818, EC 5.4.2.8). Catalysed by phosphomannomutase: glmM (LLH06_15430).
D-Mannose 1-phosphate <=> GDP-mannose. GTP + D-Mannose 1-phosphate <=> Diphosphate + GDP-mannose (R00885, EC 2.7.7.13). Catalysed by mannose-1-phosphate guanylyltransferase: LLH06_11530.
L-Galactose <=> L-Galactono-1,4-lactone. L-Galactose + NAD+ <=> L-Galactono-1,4-lactone + NADH + H+ (R07675, EC 1.1.1.122). Catalysed by D-threo-aldose 1-dehydrogenase: LLH06_09560.
Uroporphyrinogen III <=> Precorrin 2. 2 S-Adenosyl-L-methionine + Uroporphyrinogen III <=> 2 S-Adenosyl-L-homocysteine + Precorrin 2 (R03194, EC 2.1.1.107). Catalysed by uroporphyrin-III C-methyltransferase: cobA (LLH06_05215).
Anthraniloyl-CoA <=> 2-Methylquinolin-4-ol. Anthraniloyl-CoA + 2 Malonyl-CoA <=> 2-Methylquinolin-4-ol + 3 CO2 + 3 CoA (R12049, EC 2.3.1.-). Catalysed by acyl carrier protein: LLH06_17530, LLH06_17585, LLH06_20455.
Indoleglycerol phosphate <=> Indole. Indoleglycerol phosphate <=> Indole + D-Glyceraldehyde 3-phosphate (R02340, EC 4.2.1.20). Catalysed by tryptophan synthase alpha chain: trpA; tryptophan synthase beta chain: trpB.
L-Methionine <=> S-Adenosyl-L-methionine. Orthophosphate + Diphosphate + S-Adenosyl-L-methionine <=> ATP + L-Methionine + H2O (R00177, EC 2.5.1.6). Catalysed by S-adenosylmethionine synthetase: metK (LLH06_18410).
Acetyl-CoA + Oxaloacetate <=> Citrate. Citrate + CoA <=> Acetyl-CoA + H2O + Oxaloacetate (R00351, EC 2.3.3.1). Catalysed by citrate synthase: LLH06_06245.
Citrate <=> cis-Aconitate. Citrate <=> cis-Aconitate + H2O (R01325, EC 4.2.1.3). Catalysed by aconitate hydratase: LLH06_19055.
cis-Aconitate <=> Isocitrate. Isocitrate <=> cis-Aconitate + H2O (R01900, EC 4.2.1.3). Catalysed by aconitate hydratase: LLH06_19055.
L-Serine <=> O-Acetyl-L-serine. L-Serine + Acetyl-CoA <=> O-Acetyl-L-serine + CoA (R00586, EC 2.3.1.30). Catalysed by serine O-acetyltransferase: LLH06_08890, LLH06_14495.
alpha-Carotene <=> Zeinoxanthin. alpha-Carotene + 2 Reduced ferredoxin + H+ + Oxygen <=> Zeinoxanthin + 2 Oxidized ferredoxin + H2O (R07530, EC 1.14.15.24). Catalysed by beta-carotene 3-hydroxylase: LLH06_02690.
L-Arogenate <=> L-Phenylalanine. L-Arogenate <=> L-Phenylalanine + H2O + CO2 (R00691, EC 4.2.1.51). Catalysed by prephenate dehydratase: LLH06_10010.
L-Histidine => Hercynine. L-Histidine + 3 S-Adenosyl-L-methionine + H+ <=> Hercynine + 3 S-Adenosyl-L-homocysteine (R01169, EC 2.1.1.44). Catalysed by L-histidine Nalpha-methyltransferase: LLH06_02315.
trans,trans-Farnesyl diphosphate <=> di-trans,poly-cis-Undecaprenyl diphosphate. trans,trans-Farnesyl diphosphate + 8 Isopentenyl diphosphate <=> di-trans,poly-cis-Undecaprenyl diphosphate + 8 Diphosphate (R06447, EC 2.5.1.31). Catalysed by undecaprenyl diphosphate synthase: LLH06_07185.
trans,trans-Farnesyl diphosphate <=> all-trans-Octaprenyl diphosphate. trans,trans-Farnesyl diphosphate + 5 Isopentenyl diphosphate <=> all-trans-Octaprenyl diphosphate + 5 Diphosphate (R09248, EC 2.5.1.90). Catalysed by octaprenyl-diphosphate synthase: LLH06_04395.
Acyl-carrier protein + Malonyl-CoA <=> Malonyl-[acyl-carrier protein]. Malonyl-CoA + Acyl-carrier protein <=> CoA + Malonyl-[acyl-carrier protein] (R01626, EC 2.3.1.39). Catalysed by [acyl-carrier-protein] S-malonyltransferase: fabD (LLH06_00760).
Acetyl-CoA <=> Malonyl-CoA. ATP + Acetyl-CoA + HCO3- <=> ADP + Orthophosphate + Malonyl-CoA (R00742, EC 6.4.1.2). Catalysed by acetyl-CoA carboxylase, biotin carboxylase subunit: accC (LLH06_18820); acetyl-CoA carboxylase carboxyl transferase subunit alpha: LLH06_03900; acetyl-CoA carboxylase carboxyl transferase subunit beta: accD (LLH06_14065); acetyl-CoA carboxylase biotin carboxyl carrier protein: accB (LLH06_18825).
Acetate <=> Acetyl-CoA. ATP + Acetate + CoA <=> AMP + Diphosphate + Acetyl-CoA (R00235, EC 6.2.1.1). Catalysed by acetyl-CoA synthetase: acs (LLH06_02355).
